Cardiolipin Biosynthesis CL(14:0/22:6(4Z,7Z,10Z,13Z,16Z,19Z)/16:0/14:0) (SMP0299373)

Organism: Mus musculus
Category: Metabolite Pathway / Metabolic

Summary
Cardiolipin (CL) is an important component of the inner mitochondrial membrane where it constitutes about 20% of the total lipid composition. It is essential for the optimal function of numerous enzymes that are involved in mitochondrial energy metabolism (Wikipedia). Cardiolipin biosynthesis occurs mainly in the mitochondria, but there also exists an alternative synthesis route for CDP-diacylglycerol that takes place in the endoplasmic reticulum. This second route may supplement this pathway. All membrane-localized enzymes are coloured dark green in the image. First, dihydroxyacetone phosphate (or glycerone phosphate) from glycolysis is used by the cytosolic enzyme glycerol-3-phosphate dehydrogenase [NAD(+)] to synthesize sn-glycerol 3-phosphate. Second, the mitochondrial outer membrane enzyme glycerol-3-phosphate acyltransferase esterifies an acyl-group to the sn-1 position of sn-glycerol 3-phosphate to form 1-acyl-sn-glycerol 3-phosphate (lysophosphatidic acid or LPA). Third, the enzyme 1-acyl-sn-glycerol-3-phosphate acyltransferase converts LPA into phosphatidic acid (PA or 1,2-diacyl-sn-glycerol 3-phosphate) by esterifying an acyl-group to the sn-2 position of the glycerol backbone. PA is then transferred to the inner mitochondrial membrane to continue cardiolipin synthesis. Fourth, magnesium-dependent phosphatidate cytidylyltransferase catalyzes the conversion of PA into CDP-diacylglycerol. Fifth, CDP-diacylglycerol--glycerol-3-phosphate 3-phosphatidyltransferase synthesizes phosphatidylglycerophosphate (PGP). Sixth, phosphatidylglycerophosphatase and protein-tyrosine phosphatase dephosphorylates PGP to form phosphatidylglycerol (PG). Last, cardiolipin synthase catalyzes the synthesis of cardiolipin by transferring a phosphatidyl group from a second CDP-diacylglycerol to PG. It requires a divalent metal cation cofactor.

References
PMID 3027100, PMID 3755721, PMID 3015943, PMID 1721057, PMID 16682971, PMID 16141072